5'-deoxyadenosine degradation I in an organism or community that the file does not name
Subsystem of Leptolyngbya_sp.O-77 (paromita98/RECONSTRUCTION-OF-GENOME-SCALE-METABOLIC-MODEL), a genome-scale metabolic model of an organism or community that the file does not name. It holds 5 reactions and 3 genes.

- Phosphate + 5-Methylthioadenosine <-> Adenine + methylthioribose-1-phosphate in the cytosol. S-methyl-5'-thioadenosine:phosphate S-methyl-5-thio-alpha-D-ribosyl-transferase (EC 2.4.2.28), encoded by NZ_AP017367_1_1898637_1899503 or NZ_AP017367_1_4641049_4640192.
- methylthioribose-1-phosphate <-> methylthioribulose-1-phosphate in the cytosol. 5-Methylthio-5-deoxy-D-ribose-1-phosphate ketol-isomerase (EC 5.3.1.23), encoded by NZ_AP017367_1_1803178_1804215.
- Phosphate + 5'-Deoxyadenosine -> Adenine + 5-Deoxyribose-1-phosphate in the cytosol. 5-deoxyadenosine phosphorylase (EC 2.4.2.28), encoded by NZ_AP017367_1_1898637_1899503 or NZ_AP017367_1_4641049_4640192.
- 5-Deoxyribose-1-phosphate <-> 5-deoxy-D-ribulose-1-phosphate-c0 in the cytosol. S-methyl-5-thioribose-1-phosphate isomerase (EC 5.3.1.23), encoded by NZ_AP017367_1_1803178_1804215.
- 5-deoxy-D-ribulose-1-phosphate-c0 <-> Acetaldehyde + Glycerone-phosphate in the cytosol. 5-deoxyribulose-1-phosphate aldolase (EC 4.1.2.62), no gene assigned.